One subsystem of SRR9205866.asm1 (Gibbons-Lab/2021_microbiome_course_data), a genome-scale metabolic model of an organism or community that the file does not name: 5 reactions and 3 genes.
The model file names no subsystems; reactions are grouped by the subsystem or pathway that their identifiers have in BiGG, VMH, KEGG or MetaCyc, so a group may be only a fragment of its pathway.

reaction | equation | compartment | EC | gene rule | PMID
Alpha-glucuronidase, de-branching xylan | H2O + Xylan (4 backbone units, 1 glcur side chain) <=> D-Glucuronate + Xylotetraose | cytosol | - | k141_44_140 | -
Exo-xylosidase | 3 H2O + Xylotetraose <=> 4 D-Xylose | cytosol | - | k141_17_25 | -
Exo-xylosidase | 2 H2O + Xylotriose <=> 3 D-Xylose | cytosol | - | k141_17_25 | -
Exo-xylosidase | H2O + Xylobiose <=> 2 D-Xylose | cytosol | - | k141_17_25 | -
Xylanase (endo-acting) (extracellular) | H2O + Xylan (8 backbone units, 2 glcur side chain) => 2 Xylan (4 backbone units, 1 glcur side chain) | extracellular space | - | k141_44_131 | -

Genes: k141_44_140, k141_17_25, k141_44_131

Subsystem: Xylan Metabolism